Reactions with no subsystem in Saccharomyces cerevisiae S288C (part 17 of 128)
Subsystem of modelSCE_SOD (edkerk/pcSecYeastSpecies), a genome-scale metabolic model of Saccharomyces cerevisiae S288C. It holds 21258 reactions and 874 genes.

- triglyceride (1-18:0, 2-16:1, 3-16:1) + 1-acylglycerophosphocholine (16:0) -> diglyceride (1-18:0, 2-16:1) + phosphatidylcholine (1-16:0, 2-16:1) in the endoplasmic reticulum membrane. PC (1-16:0, 2-16:1) diacylglycerol (1-18:0, 2-16:1) acyltransferase, ER membrane, encoded by LRO1.
- diglyceride (1-18:0, 2-16:1) + CDP-choline -> H+ + CMP + phosphatidylcholine (1-18:0, 2-16:1) in the endoplasmic reticulum membrane. cholinephosphotransferase (1-18:0, 2-16:1), ER membrane, encoded by EPT1.
- diglyceride (1-16:1, 2-16:1) + phosphatidylcholine (1-18:0, 2-16:1) -> triglyceride (1-16:1, 2-16:1, 3-16:1) + 1-acylglycerophosphocholine (18:0) in the endoplasmic reticulum membrane. PC (1-18:0, 2-16:1) diacylglycerol (1-16:1, 2-16:1) acyltransferase, ER membrane, encoded by LRO1.
- triglyceride (1-16:1, 2-16:1, 3-16:1) + 1-acylglycerophosphocholine (16:1) -> diglyceride (1-16:1, 2-16:1) + phosphatidylcholine (1-16:1, 2-16:1) in the endoplasmic reticulum membrane. PC (1-16:1, 2-16:1) diacylglycerol (1-16:1, 2-16:1) acyltransferase, ER membrane, encoded by LRO1.
- diglyceride (1-16:1, 2-16:1) + phosphatidylethanolamine (1-16:0, 2-16:1) -> triglyceride (1-16:1, 2-16:1, 3-16:1) + 1-acylglycerophosphoethanolamine (16:0) in the endoplasmic reticulum membrane. PE (1-16:0, 2-16:1) diacylglycerol (1-16:1, 2-16:1) acyltransferase, ER membrane, encoded by LRO1.
- triglyceride (1-16:1, 2-16:1, 3-16:1) + 1-acylglycerophosphocholine (18:0) -> diglyceride (1-16:1, 2-16:1) + phosphatidylcholine (1-18:0, 2-16:1) in the endoplasmic reticulum membrane. PC (1-18:0, 2-16:1) diacylglycerol (1-16:1, 2-16:1) acyltransferase, ER membrane, encoded by LRO1.
- diglyceride (1-16:1, 2-16:1) + phosphatidylethanolamine (1-16:1, 2-16:1) -> triglyceride (1-16:1, 2-16:1, 3-16:1) + 1-acylglycerophosphoethanolamine (16:1) in the endoplasmic reticulum membrane. PE (1-16:1, 2-16:1) diacylglycerol (1-16:1, 2-16:1) acyltransferase, ER membrane, encoded by LRO1.
- triglyceride (1-16:1, 2-16:1, 3-16:1) + 1-acylglycerophosphocholine (18:1) -> diglyceride (1-16:1, 2-16:1) + phosphatidylcholine (1-18:1, 2-16:1) in the endoplasmic reticulum membrane. PC (1-18:1, 2-16:1) diacylglycerol (1-16:1, 2-16:1) acyltransferase, ER membrane, encoded by LRO1.
- diglyceride (1-16:1, 2-16:1) + phosphatidylethanolamine (1-18:0, 2-16:1) -> triglyceride (1-16:1, 2-16:1, 3-16:1) + 1-acylglycerophosphoethanolamine (18:0) in the endoplasmic reticulum membrane. PE (1-18:0, 2-16:1) diacylglycerol (1-16:1, 2-16:1) acyltransferase, ER membrane, encoded by LRO1.
- triglyceride (1-16:1, 2-18:1, 3-16:1) + 1-acylglycerophosphoethanolamine (18:0) -> diglyceride (1-16:1, 2-18:1) + phosphatidylethanolamine (1-18:0, 2-16:1) in the endoplasmic reticulum membrane. PE (1-18:0, 2-16:1) diacylglycerol (1-16:1, 2-18:1) acyltransferase, ER membrane, encoded by LRO1.
- palmitoyl-CoA + diglyceride (1-16:1, 2-18:1) -> CoA + triglyceride (1-16:1, 2-18:1, 3-16:0) in the endoplasmic reticulum membrane. diacylglycerol acyltransferase (1-16:1, 2-18:1, 3-16:0), ER membrane, encoded by ARE1.
- palmitoyl-CoA + diglyceride (1-16:1, 2-18:1) -> CoA + triglyceride (1-16:1, 2-18:1, 3-16:0) in the endoplasmic reticulum membrane. diacylglycerol acyltransferase (1-16:1, 2-18:1, 3-16:0), ER membrane, encoded by ARE2.
- palmitoyl-CoA + diglyceride (1-16:1, 2-18:1) -> CoA + triglyceride (1-16:1, 2-18:1, 3-16:0) in the endoplasmic reticulum membrane. diacylglycerol acyltransferase (1-16:1, 2-18:1, 3-16:0), ER membrane, encoded by DGA1.
- palmitoleoyl-CoA(4-) + diglyceride (1-16:1, 2-18:1) -> CoA + triglyceride (1-16:1, 2-18:1, 3-16:1) in the endoplasmic reticulum membrane. diacylglycerol acyltransferase (1-16:1, 2-18:1, 3-16:1), ER membrane, encoded by ARE1.
- triglyceride (1-16:1, 2-18:1, 3-16:1) + 1-acylglycerophosphoethanolamine (16:0) -> diglyceride (1-16:1, 2-18:1) + phosphatidylethanolamine (1-16:0, 2-16:1) in the endoplasmic reticulum membrane. PE (1-16:0, 2-16:1) diacylglycerol (1-16:1, 2-18:1) acyltransferase, ER membrane, encoded by LRO1.
- palmitoleoyl-CoA(4-) + diglyceride (1-16:1, 2-18:1) -> CoA + triglyceride (1-16:1, 2-18:1, 3-16:1) in the endoplasmic reticulum membrane. diacylglycerol acyltransferase (1-16:1, 2-18:1, 3-16:1), ER membrane, encoded by ARE2.
- triglyceride (1-16:1, 2-18:1, 3-16:1) + 1-acylglycerophosphoethanolamine (16:1) -> diglyceride (1-16:1, 2-18:1) + phosphatidylethanolamine (1-16:1, 2-16:1) in the endoplasmic reticulum membrane. PE (1-16:1, 2-16:1) diacylglycerol (1-16:1, 2-18:1) acyltransferase, ER membrane, encoded by LRO1.
- palmitoleoyl-CoA(4-) + diglyceride (1-16:1, 2-18:1) -> CoA + triglyceride (1-16:1, 2-18:1, 3-16:1) in the endoplasmic reticulum membrane. diacylglycerol acyltransferase (1-16:1, 2-18:1, 3-16:1), ER membrane, encoded by DGA1.
- triglyceride (1-16:1, 2-18:1, 3-16:1) + 1-acylglycerophosphoethanolamine (18:1) -> diglyceride (1-16:1, 2-18:1) + phosphatidylethanolamine (1-18:1, 2-16:1) in the endoplasmic reticulum membrane. PE (1-18:1, 2-16:1) diacylglycerol (1-16:1, 2-18:1) acyltransferase, ER membrane, encoded by LRO1.
- stearoyl-CoA + diglyceride (1-16:1, 2-18:1) -> CoA + triglyceride (1-16:1, 2-18:1, 3-18:0) in the endoplasmic reticulum membrane. diacylglycerol acyltransferase (1-16:1, 2-18:1, 3-18:0), ER membrane, encoded by ARE1.
- stearoyl-CoA + diglyceride (1-16:1, 2-18:1) -> CoA + triglyceride (1-16:1, 2-18:1, 3-18:0) in the endoplasmic reticulum membrane. diacylglycerol acyltransferase (1-16:1, 2-18:1, 3-18:0), ER membrane, encoded by ARE2.
- stearoyl-CoA + diglyceride (1-16:1, 2-18:1) -> CoA + triglyceride (1-16:1, 2-18:1, 3-18:0) in the endoplasmic reticulum membrane. diacylglycerol acyltransferase (1-16:1, 2-18:1, 3-18:0), ER membrane, encoded by DGA1.
- oleoyl-CoA + diglyceride (1-16:1, 2-18:1) -> CoA + triglyceride (1-16:1, 2-18:1, 3-18:1) in the endoplasmic reticulum membrane. diacylglycerol acyltransferase (1-16:1, 2-18:1, 3-18:1), ER membrane, encoded by ARE1.
- triglyceride (1-16:1, 2-18:1, 3-18:1) + 1-acylglycerophosphoethanolamine (16:0) -> diglyceride (1-16:1, 2-18:1) + phosphatidylethanolamine (1-16:0, 2-18:1) in the endoplasmic reticulum membrane. PE (1-16:0, 2-18:1) diacylglycerol (1-16:1, 2-18:1) acyltransferase, ER membrane, encoded by LRO1.
- oleoyl-CoA + diglyceride (1-16:1, 2-18:1) -> CoA + triglyceride (1-16:1, 2-18:1, 3-18:1) in the endoplasmic reticulum membrane. diacylglycerol acyltransferase (1-16:1, 2-18:1, 3-18:1), ER membrane, encoded by ARE2.
- triglyceride (1-16:1, 2-18:1, 3-18:1) + 1-acylglycerophosphoethanolamine (16:1) -> diglyceride (1-16:1, 2-18:1) + phosphatidylethanolamine (1-16:1, 2-18:1) in the endoplasmic reticulum membrane. PE (1-16:1, 2-18:1) diacylglycerol (1-16:1, 2-18:1) acyltransferase, ER membrane, encoded by LRO1.
- oleoyl-CoA + diglyceride (1-16:1, 2-18:1) -> CoA + triglyceride (1-16:1, 2-18:1, 3-18:1) in the endoplasmic reticulum membrane. diacylglycerol acyltransferase (1-16:1, 2-18:1, 3-18:1), ER membrane, encoded by DGA1.
- triglyceride (1-16:1, 2-18:1, 3-18:1) + 1-acylglycerophosphoethanolamine (18:0) -> diglyceride (1-16:1, 2-18:1) + phosphatidylethanolamine (1-18:0, 2-18:1) in the endoplasmic reticulum membrane. PE (1-18:0, 2-18:1) diacylglycerol (1-16:1, 2-18:1) acyltransferase, ER membrane, encoded by LRO1.
- diglyceride (1-16:1, 2-18:1) + CTP -> H+ + phosphatidate (1-16:1, 2-18:1) + CDP in the endoplasmic reticulum membrane. DAG kinase (1-16:1, 2-18:1), ER membrane, encoded by DGK1.
- H2O + phosphatidate (1-16:1, 2-18:1) -> phosphate + diglyceride (1-16:1, 2-18:1) in the endoplasmic reticulum membrane. PA phosphatase (1-16:1, 2-18:1), ER membrane, encoded by PAH1.
- diglyceride (1-16:1, 2-18:1) + CDP-ethanolamine -> H+ + CMP + phosphatidylethanolamine (1-16:1, 2-18:1) in the endoplasmic reticulum membrane. ethanolaminephosphotransferase (1-16:1, 2-18:1), ER membrane, encoded by EPT1.
- S-adenosyl-L-methionine + phosphatidylethanolamine (1-16:1, 2-18:1) -> H+ + S-adenosyl-L-homocysteine + phosphatidyl-N-methylethanolamine (1-16:1, 2-18:1) in the endoplasmic reticulum membrane. PE methyltransferase (1-16:1, 2-18:1), ER membrane, encoded by CHO2.
- S-adenosyl-L-methionine + phosphatidyl-N-methylethanolamine (1-16:1, 2-18:1) -> H+ + S-adenosyl-L-homocysteine + phosphatidyl-N,N-dimethylethanolamine (1-16:1, 2-18:1) in the endoplasmic reticulum membrane. phosphatidyl-N-methylethanolamine methyltransferase (1-16:1, 2-18:1), ER membrane, encoded by OPI3.
- S-adenosyl-L-methionine + phosphatidyl-N,N-dimethylethanolamine (1-16:1, 2-18:1) -> H+ + S-adenosyl-L-homocysteine + phosphatidylcholine (1-16:1, 2-18:1) in the endoplasmic reticulum membrane. phosphatidyl-N,N-dimethylethanolamine methyltransferase (1-16:1, 2-18:1), ER membrane, encoded by OPI3.
- diglyceride (1-16:0, 2-16:1) + phosphatidylcholine (1-16:1, 2-18:1) -> triglyceride (1-16:0, 2-16:1, 3-18:1) + 1-acylglycerophosphocholine (16:1) in the endoplasmic reticulum membrane. PC (1-16:1, 2-18:1) diacylglycerol (1-16:0, 2-16:1) acyltransferase, ER membrane, encoded by LRO1.
- triglyceride (1-16:0, 2-16:1, 3-18:1) + 1-acylglycerophosphocholine (16:0) -> diglyceride (1-16:0, 2-16:1) + phosphatidylcholine (1-16:0, 2-18:1) in the endoplasmic reticulum membrane. PC (1-16:0, 2-18:1) diacylglycerol (1-16:0, 2-16:1) acyltransferase, ER membrane, encoded by LRO1.
- diglyceride (1-16:0, 2-16:1) + phosphatidylethanolamine (1-16:0, 2-18:1) -> triglyceride (1-16:0, 2-16:1, 3-18:1) + 1-acylglycerophosphoethanolamine (16:0) in the endoplasmic reticulum membrane. PE (1-16:0, 2-18:1) diacylglycerol (1-16:0, 2-16:1) acyltransferase, ER membrane, encoded by LRO1.
- triglyceride (1-16:0, 2-16:1, 3-18:1) + 1-acylglycerophosphocholine (16:1) -> diglyceride (1-16:0, 2-16:1) + phosphatidylcholine (1-16:1, 2-18:1) in the endoplasmic reticulum membrane. PC (1-16:1, 2-18:1) diacylglycerol (1-16:0, 2-16:1) acyltransferase, ER membrane, encoded by LRO1.
- diglyceride (1-16:0, 2-16:1) + phosphatidylethanolamine (1-16:1, 2-18:1) -> triglyceride (1-16:0, 2-16:1, 3-18:1) + 1-acylglycerophosphoethanolamine (16:1) in the endoplasmic reticulum membrane. PE (1-16:1, 2-18:1) diacylglycerol (1-16:0, 2-16:1) acyltransferase, ER membrane, encoded by LRO1.
- triglyceride (1-16:0, 2-16:1, 3-18:1) + 1-acylglycerophosphocholine (18:0) -> diglyceride (1-16:0, 2-16:1) + phosphatidylcholine (1-18:0, 2-18:1) in the endoplasmic reticulum membrane. PC (1-18:0, 2-18:1) diacylglycerol (1-16:0, 2-16:1) acyltransferase, ER membrane, encoded by LRO1.
- diglyceride (1-16:0, 2-16:1) + phosphatidylethanolamine (1-18:0, 2-18:1) -> triglyceride (1-16:0, 2-16:1, 3-18:1) + 1-acylglycerophosphoethanolamine (18:0) in the endoplasmic reticulum membrane. PE (1-18:0, 2-18:1) diacylglycerol (1-16:0, 2-16:1) acyltransferase, ER membrane, encoded by LRO1.
- triglyceride (1-16:0, 2-16:1, 3-18:1) + 1-acylglycerophosphocholine (18:1) -> diglyceride (1-16:0, 2-16:1) + phosphatidylcholine (1-18:1, 2-18:1) in the endoplasmic reticulum membrane. PC (1-18:1, 2-18:1) diacylglycerol (1-16:0, 2-16:1) acyltransferase, ER membrane, encoded by LRO1.
- diglyceride (1-16:0, 2-16:1) + phosphatidylethanolamine (1-18:1, 2-18:1) -> triglyceride (1-16:0, 2-16:1, 3-18:1) + 1-acylglycerophosphoethanolamine (18:1) in the endoplasmic reticulum membrane. PE (1-18:1, 2-18:1) diacylglycerol (1-16:0, 2-16:1) acyltransferase, ER membrane, encoded by LRO1.
- triglyceride (1-18:0, 2-16:1, 3-18:1) + 1-acylglycerophosphoethanolamine (18:1) -> diglyceride (1-18:0, 2-16:1) + phosphatidylethanolamine (1-18:1, 2-18:1) in the endoplasmic reticulum membrane. PE (1-18:1, 2-18:1) diacylglycerol (1-18:0, 2-16:1) acyltransferase, ER membrane, encoded by LRO1.
- diglyceride (1-18:0, 2-16:1) + CDP-choline -> H+ + CMP + phosphatidylcholine (1-18:0, 2-16:1) in the endoplasmic reticulum membrane. cholinephosphotransferase (1-18:0, 2-16:1), ER membrane, encoded by CPT1.
- diglyceride (1-18:0, 2-16:1) + phosphatidylcholine (1-18:0, 2-16:1) -> triglyceride (1-18:0, 2-16:1, 3-16:1) + 1-acylglycerophosphocholine (18:0) in the endoplasmic reticulum membrane. PC (1-18:0, 2-16:1) diacylglycerol (1-18:0, 2-16:1) acyltransferase, ER membrane, encoded by LRO1.
- triglyceride (1-18:0, 2-16:1, 3-16:1) + 1-acylglycerophosphocholine (16:1) -> diglyceride (1-18:0, 2-16:1) + phosphatidylcholine (1-16:1, 2-16:1) in the endoplasmic reticulum membrane. PC (1-16:1, 2-16:1) diacylglycerol (1-18:0, 2-16:1) acyltransferase, ER membrane, encoded by LRO1.
- diglyceride (1-18:0, 2-16:1) + phosphatidylethanolamine (1-16:0, 2-16:1) -> triglyceride (1-18:0, 2-16:1, 3-16:1) + 1-acylglycerophosphoethanolamine (16:0) in the endoplasmic reticulum membrane. PE (1-16:0, 2-16:1) diacylglycerol (1-18:0, 2-16:1) acyltransferase, ER membrane, encoded by LRO1.
- triglyceride (1-18:0, 2-16:1, 3-16:1) + 1-acylglycerophosphocholine (18:0) -> diglyceride (1-18:0, 2-16:1) + phosphatidylcholine (1-18:0, 2-16:1) in the endoplasmic reticulum membrane. PC (1-18:0, 2-16:1) diacylglycerol (1-18:0, 2-16:1) acyltransferase, ER membrane, encoded by LRO1.
- diglyceride (1-18:0, 2-16:1) + phosphatidylethanolamine (1-16:1, 2-16:1) -> triglyceride (1-18:0, 2-16:1, 3-16:1) + 1-acylglycerophosphoethanolamine (16:1) in the endoplasmic reticulum membrane. PE (1-16:1, 2-16:1) diacylglycerol (1-18:0, 2-16:1) acyltransferase, ER membrane, encoded by LRO1.
- triglyceride (1-18:0, 2-16:1, 3-16:1) + 1-acylglycerophosphocholine (18:1) -> diglyceride (1-18:0, 2-16:1) + phosphatidylcholine (1-18:1, 2-16:1) in the endoplasmic reticulum membrane. PC (1-18:1, 2-16:1) diacylglycerol (1-18:0, 2-16:1) acyltransferase, ER membrane, encoded by LRO1.
- diglyceride (1-18:0, 2-16:1) + phosphatidylethanolamine (1-18:0, 2-16:1) -> triglyceride (1-18:0, 2-16:1, 3-16:1) + 1-acylglycerophosphoethanolamine (18:0) in the endoplasmic reticulum membrane. PE (1-18:0, 2-16:1) diacylglycerol (1-18:0, 2-16:1) acyltransferase, ER membrane, encoded by LRO1.
- triglyceride (1-18:0, 2-18:1, 3-16:1) + 1-acylglycerophosphoethanolamine (18:0) -> diglyceride (1-18:0, 2-18:1) + phosphatidylethanolamine (1-18:0, 2-16:1) in the endoplasmic reticulum membrane. PE (1-18:0, 2-16:1) diacylglycerol (1-18:0, 2-18:1) acyltransferase, ER membrane, encoded by LRO1.
- palmitoyl-CoA + diglyceride (1-18:0, 2-18:1) -> CoA + triglyceride (1-18:0, 2-18:1, 3-16:0) in the endoplasmic reticulum membrane. diacylglycerol acyltransferase (1-18:0, 2-18:1, 3-16:0), ER membrane, encoded by ARE1.
- palmitoyl-CoA + diglyceride (1-18:0, 2-18:1) -> CoA + triglyceride (1-18:0, 2-18:1, 3-16:0) in the endoplasmic reticulum membrane. diacylglycerol acyltransferase (1-18:0, 2-18:1, 3-16:0), ER membrane, encoded by ARE2.
- palmitoyl-CoA + diglyceride (1-18:0, 2-18:1) -> CoA + triglyceride (1-18:0, 2-18:1, 3-16:0) in the endoplasmic reticulum membrane. diacylglycerol acyltransferase (1-18:0, 2-18:1, 3-16:0), ER membrane, encoded by DGA1.
- palmitoleoyl-CoA(4-) + diglyceride (1-18:0, 2-18:1) -> CoA + triglyceride (1-18:0, 2-18:1, 3-16:1) in the endoplasmic reticulum membrane. diacylglycerol acyltransferase (1-18:0, 2-18:1, 3-16:1), ER membrane, encoded by ARE1.
- triglyceride (1-18:0, 2-18:1, 3-16:1) + 1-acylglycerophosphoethanolamine (16:0) -> diglyceride (1-18:0, 2-18:1) + phosphatidylethanolamine (1-16:0, 2-16:1) in the endoplasmic reticulum membrane. PE (1-16:0, 2-16:1) diacylglycerol (1-18:0, 2-18:1) acyltransferase, ER membrane, encoded by LRO1.
- palmitoleoyl-CoA(4-) + diglyceride (1-18:0, 2-18:1) -> CoA + triglyceride (1-18:0, 2-18:1, 3-16:1) in the endoplasmic reticulum membrane. diacylglycerol acyltransferase (1-18:0, 2-18:1, 3-16:1), ER membrane, encoded by ARE2.
- triglyceride (1-18:0, 2-18:1, 3-16:1) + 1-acylglycerophosphoethanolamine (16:1) -> diglyceride (1-18:0, 2-18:1) + phosphatidylethanolamine (1-16:1, 2-16:1) in the endoplasmic reticulum membrane. PE (1-16:1, 2-16:1) diacylglycerol (1-18:0, 2-18:1) acyltransferase, ER membrane, encoded by LRO1.
- palmitoleoyl-CoA(4-) + diglyceride (1-18:0, 2-18:1) -> CoA + triglyceride (1-18:0, 2-18:1, 3-16:1) in the endoplasmic reticulum membrane. diacylglycerol acyltransferase (1-18:0, 2-18:1, 3-16:1), ER membrane, encoded by DGA1.
- triglyceride (1-18:0, 2-18:1, 3-16:1) + 1-acylglycerophosphoethanolamine (18:1) -> diglyceride (1-18:0, 2-18:1) + phosphatidylethanolamine (1-18:1, 2-16:1) in the endoplasmic reticulum membrane. PE (1-18:1, 2-16:1) diacylglycerol (1-18:0, 2-18:1) acyltransferase, ER membrane, encoded by LRO1.
- stearoyl-CoA + diglyceride (1-18:0, 2-18:1) -> CoA + triglyceride (1-18:0, 2-18:1, 3-18:0) in the endoplasmic reticulum membrane. diacylglycerol acyltransferase (1-18:0, 2-18:1, 3-18:0), ER membrane, encoded by ARE1.
- stearoyl-CoA + diglyceride (1-18:0, 2-18:1) -> CoA + triglyceride (1-18:0, 2-18:1, 3-18:0) in the endoplasmic reticulum membrane. diacylglycerol acyltransferase (1-18:0, 2-18:1, 3-18:0), ER membrane, encoded by ARE2.
- stearoyl-CoA + diglyceride (1-18:0, 2-18:1) -> CoA + triglyceride (1-18:0, 2-18:1, 3-18:0) in the endoplasmic reticulum membrane. diacylglycerol acyltransferase (1-18:0, 2-18:1, 3-18:0), ER membrane, encoded by DGA1.
- oleoyl-CoA + diglyceride (1-18:0, 2-18:1) -> CoA + triglyceride (1-18:0, 2-18:1, 3-18:1) in the endoplasmic reticulum membrane. diacylglycerol acyltransferase (1-18:0, 2-18:1, 3-18:1), ER membrane, encoded by ARE1.
- triglyceride (1-18:0, 2-18:1, 3-18:1) + 1-acylglycerophosphoethanolamine (16:0) -> diglyceride (1-18:0, 2-18:1) + phosphatidylethanolamine (1-16:0, 2-18:1) in the endoplasmic reticulum membrane. PE (1-16:0, 2-18:1) diacylglycerol (1-18:0, 2-18:1) acyltransferase, ER membrane, encoded by LRO1.
- oleoyl-CoA + diglyceride (1-18:0, 2-18:1) -> CoA + triglyceride (1-18:0, 2-18:1, 3-18:1) in the endoplasmic reticulum membrane. diacylglycerol acyltransferase (1-18:0, 2-18:1, 3-18:1), ER membrane, encoded by ARE2.
- triglyceride (1-18:0, 2-18:1, 3-18:1) + 1-acylglycerophosphoethanolamine (16:1) -> diglyceride (1-18:0, 2-18:1) + phosphatidylethanolamine (1-16:1, 2-18:1) in the endoplasmic reticulum membrane. PE (1-16:1, 2-18:1) diacylglycerol (1-18:0, 2-18:1) acyltransferase, ER membrane, encoded by LRO1.
- oleoyl-CoA + diglyceride (1-18:0, 2-18:1) -> CoA + triglyceride (1-18:0, 2-18:1, 3-18:1) in the endoplasmic reticulum membrane. diacylglycerol acyltransferase (1-18:0, 2-18:1, 3-18:1), ER membrane, encoded by DGA1.
- triglyceride (1-18:0, 2-18:1, 3-18:1) + 1-acylglycerophosphoethanolamine (18:0) -> diglyceride (1-18:0, 2-18:1) + phosphatidylethanolamine (1-18:0, 2-18:1) in the endoplasmic reticulum membrane. PE (1-18:0, 2-18:1) diacylglycerol (1-18:0, 2-18:1) acyltransferase, ER membrane, encoded by LRO1.
- diglyceride (1-18:0, 2-18:1) + CTP -> H+ + phosphatidate (1-18:0, 2-18:1) + CDP in the endoplasmic reticulum membrane. DAG kinase (1-18:0, 2-18:1), ER membrane, encoded by DGK1.
- H2O + phosphatidate (1-18:0, 2-18:1) -> phosphate + diglyceride (1-18:0, 2-18:1) in the endoplasmic reticulum membrane. PA phosphatase (1-18:0, 2-18:1), ER membrane, encoded by PAH1.
- diglyceride (1-18:0, 2-18:1) + CDP-ethanolamine -> H+ + CMP + phosphatidylethanolamine (1-18:0, 2-18:1) in the endoplasmic reticulum membrane. ethanolaminephosphotransferase (1-18:0, 2-18:1), ER membrane, encoded by EPT1.
- S-adenosyl-L-methionine + phosphatidylethanolamine (1-18:0, 2-18:1) -> H+ + S-adenosyl-L-homocysteine + phosphatidyl-N-methylethanolamine (1-18:0, 2-18:1) in the endoplasmic reticulum membrane. PE methyltransferase (1-18:0, 2-18:1), ER membrane, encoded by CHO2.
- S-adenosyl-L-methionine + phosphatidyl-N-methylethanolamine (1-18:0, 2-18:1) -> H+ + S-adenosyl-L-homocysteine + phosphatidyl-N,N-dimethylethanolamine (1-18:0, 2-18:1) in the endoplasmic reticulum membrane. phosphatidyl-N-methylethanolamine methyltransferase (1-18:0, 2-18:1), ER membrane, encoded by OPI3.
- S-adenosyl-L-methionine + phosphatidyl-N,N-dimethylethanolamine (1-18:0, 2-18:1) -> H+ + S-adenosyl-L-homocysteine + phosphatidylcholine (1-18:0, 2-18:1) in the endoplasmic reticulum membrane. phosphatidyl-N,N-dimethylethanolamine methyltransferase (1-18:0, 2-18:1), ER membrane, encoded by OPI3.
- diglyceride (1-16:0, 2-16:1) + phosphatidylcholine (1-18:0, 2-18:1) -> triglyceride (1-16:0, 2-16:1, 3-18:1) + 1-acylglycerophosphocholine (18:0) in the endoplasmic reticulum membrane. PC (1-18:0, 2-18:1) diacylglycerol (1-16:0, 2-16:1) acyltransferase, ER membrane, encoded by LRO1.
- triglyceride (1-16:1, 2-16:1, 3-18:1) + 1-acylglycerophosphocholine (18:0) -> diglyceride (1-16:1, 2-16:1) + phosphatidylcholine (1-18:0, 2-18:1) in the endoplasmic reticulum membrane. PC (1-18:0, 2-18:1) diacylglycerol (1-16:1, 2-16:1) acyltransferase, ER membrane, encoded by LRO1.
- diglyceride (1-16:1, 2-16:1) + phosphatidylethanolamine (1-18:1, 2-16:1) -> triglyceride (1-16:1, 2-16:1, 3-16:1) + 1-acylglycerophosphoethanolamine (18:1) in the endoplasmic reticulum membrane. PE (1-18:1, 2-16:1) diacylglycerol (1-16:1, 2-16:1) acyltransferase, ER membrane, encoded by LRO1.
- triglyceride (1-18:1, 2-16:1, 3-16:1) + 1-acylglycerophosphoethanolamine (18:1) -> diglyceride (1-18:1, 2-16:1) + phosphatidylethanolamine (1-18:1, 2-16:1) in the endoplasmic reticulum membrane. PE (1-18:1, 2-16:1) diacylglycerol (1-18:1, 2-16:1) acyltransferase, ER membrane, encoded by LRO1.
- diglyceride (1-18:1, 2-16:1) + CDP-ethanolamine -> H+ + CMP + phosphatidylethanolamine (1-18:1, 2-16:1) in the endoplasmic reticulum membrane. ethanolaminephosphotransferase (1-18:1, 2-16:1), ER membrane, encoded by EPT1.
- S-adenosyl-L-methionine + phosphatidylethanolamine (1-18:1, 2-16:1) -> H+ + S-adenosyl-L-homocysteine + phosphatidyl-N-methylethanolamine (1-18:1, 2-16:1) in the endoplasmic reticulum membrane. PE methyltransferase (1-18:1, 2-16:1), ER membrane, encoded by CHO2.
- S-adenosyl-L-methionine + phosphatidyl-N-methylethanolamine (1-18:1, 2-16:1) -> H+ + S-adenosyl-L-homocysteine + phosphatidyl-N,N-dimethylethanolamine (1-18:1, 2-16:1) in the endoplasmic reticulum membrane. phosphatidyl-N-methylethanolamine methyltransferase (1-18:1, 2-16:1), ER membrane, encoded by OPI3.
- S-adenosyl-L-methionine + phosphatidyl-N,N-dimethylethanolamine (1-18:1, 2-16:1) -> H+ + S-adenosyl-L-homocysteine + phosphatidylcholine (1-18:1, 2-16:1) in the endoplasmic reticulum membrane. phosphatidyl-N,N-dimethylethanolamine methyltransferase (1-18:1, 2-16:1), ER membrane, encoded by OPI3.
- diglyceride (1-16:0, 2-16:1) + phosphatidylcholine (1-18:1, 2-16:1) -> triglyceride (1-16:0, 2-16:1, 3-16:1) + 1-acylglycerophosphocholine (18:1) in the endoplasmic reticulum membrane. PC (1-18:1, 2-16:1) diacylglycerol (1-16:0, 2-16:1) acyltransferase, ER membrane, encoded by LRO1.
- triglyceride (1-16:1, 2-16:1, 3-18:1) + 1-acylglycerophosphocholine (18:1) -> diglyceride (1-16:1, 2-16:1) + phosphatidylcholine (1-18:1, 2-18:1) in the endoplasmic reticulum membrane. PC (1-18:1, 2-18:1) diacylglycerol (1-16:1, 2-16:1) acyltransferase, ER membrane, encoded by LRO1.
- diglyceride (1-16:1, 2-16:1) + phosphatidylethanolamine (1-16:0, 2-18:1) -> triglyceride (1-16:1, 2-16:1, 3-18:1) + 1-acylglycerophosphoethanolamine (16:0) in the endoplasmic reticulum membrane. PE (1-16:0, 2-18:1) diacylglycerol (1-16:1, 2-16:1) acyltransferase, ER membrane, encoded by LRO1.
- triglyceride (1-16:1, 2-16:1, 3-18:1) + 1-acylglycerophosphocholine (16:0) -> diglyceride (1-16:1, 2-16:1) + phosphatidylcholine (1-16:0, 2-18:1) in the endoplasmic reticulum membrane. PC (1-16:0, 2-18:1) diacylglycerol (1-16:1, 2-16:1) acyltransferase, ER membrane, encoded by LRO1.
- diglyceride (1-16:1, 2-16:1) + phosphatidylethanolamine (1-16:1, 2-18:1) -> triglyceride (1-16:1, 2-16:1, 3-18:1) + 1-acylglycerophosphoethanolamine (16:1) in the endoplasmic reticulum membrane. PE (1-16:1, 2-18:1) diacylglycerol (1-16:1, 2-16:1) acyltransferase, ER membrane, encoded by LRO1.
- triglyceride (1-16:1, 2-16:1, 3-18:1) + 1-acylglycerophosphocholine (16:1) -> diglyceride (1-16:1, 2-16:1) + phosphatidylcholine (1-16:1, 2-18:1) in the endoplasmic reticulum membrane. PC (1-16:1, 2-18:1) diacylglycerol (1-16:1, 2-16:1) acyltransferase, ER membrane, encoded by LRO1.
- diglyceride (1-16:1, 2-16:1) + phosphatidylethanolamine (1-18:0, 2-18:1) -> triglyceride (1-16:1, 2-16:1, 3-18:1) + 1-acylglycerophosphoethanolamine (18:0) in the endoplasmic reticulum membrane. PE (1-18:0, 2-18:1) diacylglycerol (1-16:1, 2-16:1) acyltransferase, ER membrane, encoded by LRO1.
- triglyceride (1-18:1, 2-18:1, 3-16:1) + 1-acylglycerophosphoethanolamine (18:0) -> diglyceride (1-18:1, 2-18:1) + phosphatidylethanolamine (1-18:0, 2-16:1) in the endoplasmic reticulum membrane. PE (1-18:0, 2-16:1) diacylglycerol (1-18:1, 2-18:1) acyltransferase, ER membrane, encoded by LRO1.
- palmitoyl-CoA + diglyceride (1-18:1, 2-18:1) -> CoA + triglyceride (1-18:1, 2-18:1, 3-16:0) in the endoplasmic reticulum membrane. diacylglycerol acyltransferase (1-18:1, 2-18:1, 3-16:0), ER membrane, encoded by ARE1.
- palmitoyl-CoA + diglyceride (1-18:1, 2-18:1) -> CoA + triglyceride (1-18:1, 2-18:1, 3-16:0) in the endoplasmic reticulum membrane. diacylglycerol acyltransferase (1-18:1, 2-18:1, 3-16:0), ER membrane, encoded by ARE2.
- palmitoyl-CoA + diglyceride (1-18:1, 2-18:1) -> CoA + triglyceride (1-18:1, 2-18:1, 3-16:0) in the endoplasmic reticulum membrane. diacylglycerol acyltransferase (1-18:1, 2-18:1, 3-16:0), ER membrane, encoded by DGA1.
- palmitoleoyl-CoA(4-) + diglyceride (1-18:1, 2-18:1) -> CoA + triglyceride (1-18:1, 2-18:1, 3-16:1) in the endoplasmic reticulum membrane. diacylglycerol acyltransferase (1-18:1, 2-18:1, 3-16:1), ER membrane, encoded by ARE1.
- triglyceride (1-18:1, 2-18:1, 3-16:1) + 1-acylglycerophosphoethanolamine (16:0) -> diglyceride (1-18:1, 2-18:1) + phosphatidylethanolamine (1-16:0, 2-16:1) in the endoplasmic reticulum membrane. PE (1-16:0, 2-16:1) diacylglycerol (1-18:1, 2-18:1) acyltransferase, ER membrane, encoded by LRO1.
- palmitoleoyl-CoA(4-) + diglyceride (1-18:1, 2-18:1) -> CoA + triglyceride (1-18:1, 2-18:1, 3-16:1) in the endoplasmic reticulum membrane. diacylglycerol acyltransferase (1-18:1, 2-18:1, 3-16:1), ER membrane, encoded by ARE2.
- triglyceride (1-18:1, 2-18:1, 3-16:1) + 1-acylglycerophosphoethanolamine (16:1) -> diglyceride (1-18:1, 2-18:1) + phosphatidylethanolamine (1-16:1, 2-16:1) in the endoplasmic reticulum membrane. PE (1-16:1, 2-16:1) diacylglycerol (1-18:1, 2-18:1) acyltransferase, ER membrane, encoded by LRO1.
- palmitoleoyl-CoA(4-) + diglyceride (1-18:1, 2-18:1) -> CoA + triglyceride (1-18:1, 2-18:1, 3-16:1) in the endoplasmic reticulum membrane. diacylglycerol acyltransferase (1-18:1, 2-18:1, 3-16:1), ER membrane, encoded by DGA1.
- triglyceride (1-18:1, 2-18:1, 3-16:1) + 1-acylglycerophosphoethanolamine (18:1) -> diglyceride (1-18:1, 2-18:1) + phosphatidylethanolamine (1-18:1, 2-16:1) in the endoplasmic reticulum membrane. PE (1-18:1, 2-16:1) diacylglycerol (1-18:1, 2-18:1) acyltransferase, ER membrane, encoded by LRO1.
- stearoyl-CoA + diglyceride (1-18:1, 2-18:1) -> CoA + triglyceride (1-18:1, 2-18:1, 3-18:0) in the endoplasmic reticulum membrane. diacylglycerol acyltransferase (1-18:1, 2-18:1, 3-18:0), ER membrane, encoded by ARE1.
- stearoyl-CoA + diglyceride (1-18:1, 2-18:1) -> CoA + triglyceride (1-18:1, 2-18:1, 3-18:0) in the endoplasmic reticulum membrane. diacylglycerol acyltransferase (1-18:1, 2-18:1, 3-18:0), ER membrane, encoded by ARE2.
- stearoyl-CoA + diglyceride (1-18:1, 2-18:1) -> CoA + triglyceride (1-18:1, 2-18:1, 3-18:0) in the endoplasmic reticulum membrane. diacylglycerol acyltransferase (1-18:1, 2-18:1, 3-18:0), ER membrane, encoded by DGA1.
- oleoyl-CoA + diglyceride (1-18:1, 2-18:1) -> CoA + triglyceride (1-18:1, 2-18:1, 3-18:1) in the endoplasmic reticulum membrane. diacylglycerol acyltransferase (1-18:1, 2-18:1, 3-18:1), ER membrane, encoded by ARE1.
- triglyceride (1-18:1, 2-18:1, 3-18:1) + 1-acylglycerophosphoethanolamine (16:0) -> diglyceride (1-18:1, 2-18:1) + phosphatidylethanolamine (1-16:0, 2-18:1) in the endoplasmic reticulum membrane. PE (1-16:0, 2-18:1) diacylglycerol (1-18:1, 2-18:1) acyltransferase, ER membrane, encoded by LRO1.
- oleoyl-CoA + diglyceride (1-18:1, 2-18:1) -> CoA + triglyceride (1-18:1, 2-18:1, 3-18:1) in the endoplasmic reticulum membrane. diacylglycerol acyltransferase (1-18:1, 2-18:1, 3-18:1), ER membrane, encoded by ARE2.
- triglyceride (1-18:1, 2-18:1, 3-18:1) + 1-acylglycerophosphoethanolamine (16:1) -> diglyceride (1-18:1, 2-18:1) + phosphatidylethanolamine (1-16:1, 2-18:1) in the endoplasmic reticulum membrane. PE (1-16:1, 2-18:1) diacylglycerol (1-18:1, 2-18:1) acyltransferase, ER membrane, encoded by LRO1.
- oleoyl-CoA + diglyceride (1-18:1, 2-18:1) -> CoA + triglyceride (1-18:1, 2-18:1, 3-18:1) in the endoplasmic reticulum membrane. diacylglycerol acyltransferase (1-18:1, 2-18:1, 3-18:1), ER membrane, encoded by DGA1.
- triglyceride (1-18:1, 2-18:1, 3-18:1) + 1-acylglycerophosphoethanolamine (18:0) -> diglyceride (1-18:1, 2-18:1) + phosphatidylethanolamine (1-18:0, 2-18:1) in the endoplasmic reticulum membrane. PE (1-18:0, 2-18:1) diacylglycerol (1-18:1, 2-18:1) acyltransferase, ER membrane, encoded by LRO1.
- diglyceride (1-18:1, 2-18:1) + CTP -> H+ + phosphatidate (1-18:1, 2-18:1) + CDP in the endoplasmic reticulum membrane. DAG kinase (1-18:1, 2-18:1), ER membrane, encoded by DGK1.
- H2O + phosphatidate (1-18:1, 2-18:1) -> phosphate + diglyceride (1-18:1, 2-18:1) in the endoplasmic reticulum membrane. PA phosphatase (1-18:1, 2-18:1), ER membrane, encoded by PAH1.
- diglyceride (1-18:1, 2-18:1) + CDP-ethanolamine -> H+ + CMP + phosphatidylethanolamine (1-18:1, 2-18:1) in the endoplasmic reticulum membrane. ethanolaminephosphotransferase (1-18:1, 2-18:1), ER membrane, encoded by EPT1.
- S-adenosyl-L-methionine + phosphatidylethanolamine (1-18:1, 2-18:1) -> H+ + S-adenosyl-L-homocysteine + phosphatidyl-N-methylethanolamine (1-18:1, 2-18:1) in the endoplasmic reticulum membrane. PE methyltransferase (1-18:1, 2-18:1), ER membrane, encoded by CHO2.
- S-adenosyl-L-methionine + phosphatidyl-N-methylethanolamine (1-18:1, 2-18:1) -> H+ + S-adenosyl-L-homocysteine + phosphatidyl-N,N-dimethylethanolamine (1-18:1, 2-18:1) in the endoplasmic reticulum membrane. phosphatidyl-N-methylethanolamine methyltransferase (1-18:1, 2-18:1), ER membrane, encoded by OPI3.
- S-adenosyl-L-methionine + phosphatidyl-N,N-dimethylethanolamine (1-18:1, 2-18:1) -> H+ + S-adenosyl-L-homocysteine + phosphatidylcholine (1-18:1, 2-18:1) in the endoplasmic reticulum membrane. phosphatidyl-N,N-dimethylethanolamine methyltransferase (1-18:1, 2-18:1), ER membrane, encoded by OPI3.
- diglyceride (1-16:0, 2-16:1) + phosphatidylcholine (1-18:1, 2-18:1) -> triglyceride (1-16:0, 2-16:1, 3-18:1) + 1-acylglycerophosphocholine (18:1) in the endoplasmic reticulum membrane. PC (1-18:1, 2-18:1) diacylglycerol (1-16:0, 2-16:1) acyltransferase, ER membrane, encoded by LRO1.
- triglyceride (1-18:0, 2-16:1, 3-18:1) + 1-acylglycerophosphocholine (18:1) -> diglyceride (1-18:0, 2-16:1) + phosphatidylcholine (1-18:1, 2-18:1) in the endoplasmic reticulum membrane. PC (1-18:1, 2-18:1) diacylglycerol (1-18:0, 2-16:1) acyltransferase, ER membrane, encoded by LRO1.
- diglyceride (1-18:0, 2-16:1) + phosphatidylethanolamine (1-18:1, 2-16:1) -> triglyceride (1-18:0, 2-16:1, 3-16:1) + 1-acylglycerophosphoethanolamine (18:1) in the endoplasmic reticulum membrane. PE (1-18:1, 2-16:1) diacylglycerol (1-18:0, 2-16:1) acyltransferase, ER membrane, encoded by LRO1.
- triglyceride (1-18:1, 2-16:1, 3-18:1) + 1-acylglycerophosphoethanolamine (18:1) -> diglyceride (1-18:1, 2-16:1) + phosphatidylethanolamine (1-18:1, 2-18:1) in the endoplasmic reticulum membrane. PE (1-18:1, 2-18:1) diacylglycerol (1-18:1, 2-16:1) acyltransferase, ER membrane, encoded by LRO1.
- diglyceride (1-18:1, 2-16:1) + CDP-choline -> H+ + CMP + phosphatidylcholine (1-18:1, 2-16:1) in the endoplasmic reticulum membrane. cholinephosphotransferase (1-18:1, 2-16:1), ER membrane, encoded by EPT1.
- diglyceride (1-16:1, 2-16:1) + phosphatidylcholine (1-18:1, 2-16:1) -> triglyceride (1-16:1, 2-16:1, 3-16:1) + 1-acylglycerophosphocholine (18:1) in the endoplasmic reticulum membrane. PC (1-18:1, 2-16:1) diacylglycerol (1-16:1, 2-16:1) acyltransferase, ER membrane, encoded by LRO1.
- triglyceride (1-18:1, 2-16:1, 3-16:1) + 1-acylglycerophosphocholine (18:1) -> diglyceride (1-18:1, 2-16:1) + phosphatidylcholine (1-18:1, 2-16:1) in the endoplasmic reticulum membrane. PC (1-18:1, 2-16:1) diacylglycerol (1-18:1, 2-16:1) acyltransferase, ER membrane, encoded by LRO1.
- diglyceride (1-18:1, 2-16:1) + CDP-choline -> H+ + CMP + phosphatidylcholine (1-18:1, 2-16:1) in the endoplasmic reticulum membrane. cholinephosphotransferase (1-18:1, 2-16:1), ER membrane, encoded by CPT1.
- diglyceride (1-18:0, 2-16:1) + phosphatidylcholine (1-18:1, 2-16:1) -> triglyceride (1-18:0, 2-16:1, 3-16:1) + 1-acylglycerophosphocholine (18:1) in the endoplasmic reticulum membrane. PC (1-18:1, 2-16:1) diacylglycerol (1-18:0, 2-16:1) acyltransferase, ER membrane, encoded by LRO1.
- triglyceride (1-18:1, 2-16:1, 3-18:1) + 1-acylglycerophosphocholine (18:1) -> diglyceride (1-18:1, 2-16:1) + phosphatidylcholine (1-18:1, 2-18:1) in the endoplasmic reticulum membrane. PC (1-18:1, 2-18:1) diacylglycerol (1-18:1, 2-16:1) acyltransferase, ER membrane, encoded by LRO1.
- diglyceride (1-18:1, 2-16:1) + phosphatidylethanolamine (1-16:0, 2-16:1) -> triglyceride (1-18:1, 2-16:1, 3-16:1) + 1-acylglycerophosphoethanolamine (16:0) in the endoplasmic reticulum membrane. PE (1-16:0, 2-16:1) diacylglycerol (1-18:1, 2-16:1) acyltransferase, ER membrane, encoded by LRO1.
- triglyceride (1-18:1, 2-16:1, 3-16:1) + 1-acylglycerophosphocholine (16:0) -> diglyceride (1-18:1, 2-16:1) + phosphatidylcholine (1-16:0, 2-16:1) in the endoplasmic reticulum membrane. PC (1-16:0, 2-16:1) diacylglycerol (1-18:1, 2-16:1) acyltransferase, ER membrane, encoded by LRO1.
- diglyceride (1-18:1, 2-16:1) + phosphatidylethanolamine (1-16:1, 2-16:1) -> triglyceride (1-18:1, 2-16:1, 3-16:1) + 1-acylglycerophosphoethanolamine (16:1) in the endoplasmic reticulum membrane. PE (1-16:1, 2-16:1) diacylglycerol (1-18:1, 2-16:1) acyltransferase, ER membrane, encoded by LRO1.
- triglyceride (1-18:1, 2-16:1, 3-16:1) + 1-acylglycerophosphocholine (16:1) -> diglyceride (1-18:1, 2-16:1) + phosphatidylcholine (1-16:1, 2-16:1) in the endoplasmic reticulum membrane. PC (1-16:1, 2-16:1) diacylglycerol (1-18:1, 2-16:1) acyltransferase, ER membrane, encoded by LRO1.
- diglyceride (1-18:1, 2-16:1) + phosphatidylethanolamine (1-18:0, 2-16:1) -> triglyceride (1-18:1, 2-16:1, 3-16:1) + 1-acylglycerophosphoethanolamine (18:0) in the endoplasmic reticulum membrane. PE (1-18:0, 2-16:1) diacylglycerol (1-18:1, 2-16:1) acyltransferase, ER membrane, encoded by LRO1.
- triglyceride (1-18:1, 2-16:1, 3-16:1) + 1-acylglycerophosphocholine (18:0) -> diglyceride (1-18:1, 2-16:1) + phosphatidylcholine (1-18:0, 2-16:1) in the endoplasmic reticulum membrane. PC (1-18:0, 2-16:1) diacylglycerol (1-18:1, 2-16:1) acyltransferase, ER membrane, encoded by LRO1.
- diglyceride (1-18:1, 2-16:1) + phosphatidylethanolamine (1-18:1, 2-16:1) -> triglyceride (1-18:1, 2-16:1, 3-16:1) + 1-acylglycerophosphoethanolamine (18:1) in the endoplasmic reticulum membrane. PE (1-18:1, 2-16:1) diacylglycerol (1-18:1, 2-16:1) acyltransferase, ER membrane, encoded by LRO1.
- triglyceride (1-16:0, 2-18:1, 3-18:1) + 1-acylglycerophosphoethanolamine (18:1) -> diglyceride (1-16:0, 2-18:1) + phosphatidylethanolamine (1-18:1, 2-18:1) in the endoplasmic reticulum membrane. PE (1-18:1, 2-18:1) diacylglycerol (1-16:0, 2-18:1) acyltransferase, ER membrane, encoded by LRO1.
- diglyceride (1-16:0, 2-18:1) + CDP-choline -> H+ + CMP + phosphatidylcholine (1-16:0, 2-18:1) in the endoplasmic reticulum membrane. cholinephosphotransferase (1-16:0, 2-18:1), ER membrane, encoded by EPT1.
- diglyceride (1-16:1, 2-16:1) + phosphatidylcholine (1-16:0, 2-18:1) -> triglyceride (1-16:1, 2-16:1, 3-18:1) + 1-acylglycerophosphocholine (16:0) in the endoplasmic reticulum membrane. PC (1-16:0, 2-18:1) diacylglycerol (1-16:1, 2-16:1) acyltransferase, ER membrane, encoded by LRO1.
- triglyceride (1-18:0, 2-16:1, 3-18:1) + 1-acylglycerophosphocholine (16:0) -> diglyceride (1-18:0, 2-16:1) + phosphatidylcholine (1-16:0, 2-18:1) in the endoplasmic reticulum membrane. PC (1-16:0, 2-18:1) diacylglycerol (1-18:0, 2-16:1) acyltransferase, ER membrane, encoded by LRO1.
- diglyceride (1-18:0, 2-16:1) + phosphatidylethanolamine (1-16:0, 2-18:1) -> triglyceride (1-18:0, 2-16:1, 3-18:1) + 1-acylglycerophosphoethanolamine (16:0) in the endoplasmic reticulum membrane. PE (1-16:0, 2-18:1) diacylglycerol (1-18:0, 2-16:1) acyltransferase, ER membrane, encoded by LRO1.
- triglyceride (1-18:0, 2-16:1, 3-18:1) + 1-acylglycerophosphocholine (16:1) -> diglyceride (1-18:0, 2-16:1) + phosphatidylcholine (1-16:1, 2-18:1) in the endoplasmic reticulum membrane. PC (1-16:1, 2-18:1) diacylglycerol (1-18:0, 2-16:1) acyltransferase, ER membrane, encoded by LRO1.
- diglyceride (1-18:0, 2-16:1) + phosphatidylethanolamine (1-16:1, 2-18:1) -> triglyceride (1-18:0, 2-16:1, 3-18:1) + 1-acylglycerophosphoethanolamine (16:1) in the endoplasmic reticulum membrane. PE (1-16:1, 2-18:1) diacylglycerol (1-18:0, 2-16:1) acyltransferase, ER membrane, encoded by LRO1.
- triglyceride (1-18:0, 2-16:1, 3-18:1) + 1-acylglycerophosphocholine (18:0) -> diglyceride (1-18:0, 2-16:1) + phosphatidylcholine (1-18:0, 2-18:1) in the endoplasmic reticulum membrane. PC (1-18:0, 2-18:1) diacylglycerol (1-18:0, 2-16:1) acyltransferase, ER membrane, encoded by LRO1.
- diglyceride (1-18:0, 2-16:1) + phosphatidylethanolamine (1-18:0, 2-18:1) -> triglyceride (1-18:0, 2-16:1, 3-18:1) + 1-acylglycerophosphoethanolamine (18:0) in the endoplasmic reticulum membrane. PE (1-18:0, 2-18:1) diacylglycerol (1-18:0, 2-16:1) acyltransferase, ER membrane, encoded by LRO1.